A KEGG organism pathway
Organism: Polaromonas sp. SP1 (Prokaryotes > Bacteria > Betaproteobacteria > Polaromonas)
Genes are placed on KEGG's reference pathway by orthology. The organism may not use every step.

Reaction sequence 1:
Step 1: Phosphatidate => CDP-diacylglycerol. CTP + Phosphatidate <=> Diphosphate + CDP-diacylglycerol (R01799, EC 2.7.7.41). Catalysed by phosphatidate cytidylyltransferase: DT070_02865, DT070_18555.
Step 2: CDP-diacylglycerol => Phosphatidylserine. CDP-diacylglycerol + L-Serine <=> CMP + Phosphatidylserine (R01800, EC 2.7.8.8). Catalysed by CDP-diacylglycerol---serine O-phosphatidyltransferase: pssA (DT070_15790).
Step 3: Phosphatidylserine => Phosphatidylethanolamine. Phosphatidylserine <=> Phosphatidylethanolamine + CO2 (R02055, EC 4.1.1.65). Catalysed by phosphatidylserine decarboxylase: psd (DT070_06980).

Further reactions:
  1,2-Diacyl-sn-glycerol => Phosphatidate. ATP + 1,2-Diacyl-sn-glycerol <=> ADP + Phosphatidate (R02240, EC 2.7.1.107). Catalysed by diacylglycerol kinase (ATP): DT070_15750.
  Phosphatidylcholine => 1-Acyl-sn-glycero-3-phosphocholine. Phosphatidylcholine + H2O <=> 1-Acyl-sn-glycero-3-phosphocholine + Fatty acid (R01315, EC 3.1.1.4). Catalysed by phospholipase A1/A2: DT070_08720.
  Phosphatidylcholine => 2-Acyl-sn-glycero-3-phosphocholine. Phosphatidylcholine + H2O <=> 2-Acyl-sn-glycero-3-phosphocholine + Fatty acid (R01316, EC 3.1.1.32). Catalysed by phospholipase A1/A2: DT070_08720.
  sn-Glycero-3-phosphocholine => sn-Glycerol 3-phosphate + Choline. sn-Glycero-3-phosphocholine + H2O <=> Choline + sn-Glycerol 3-phosphate (R01030, EC 3.1.4.46). Catalysed by glycerophosphoryl diester phosphodiesterase: DT070_10605, DT070_14410.
  sn-Glycerol 3-phosphate <=> Glycerone phosphate. sn-Glycerol 3-phosphate + NAD+ <=> Glycerone phosphate + NADH + H+ (R00842, EC 1.1.1.94). Catalysed by glycerol-3-phosphate dehydrogenase (NAD(P)+): DT070_10795.
  1-Acyl-sn-glycerol 3-phosphate => Phosphatidate. Phosphatidate + CoA <=> 1-Acyl-sn-glycerol 3-phosphate + Acyl-CoA (R02241, EC 2.3.1.51). Catalysed by 1-acyl-sn-glycerol-3-phosphate acyltransferase: DT070_02525, DT070_09170.
  sn-Glycerol 3-phosphate <=> Glycerone phosphate. sn-Glycerol 3-phosphate + NADP+ <=> Glycerone phosphate + NADPH + H+ (R00844, EC 1.1.1.94). Catalysed by glycerol-3-phosphate dehydrogenase (NAD(P)+): DT070_10795.
  sn-Glycerol 3-phosphate <=> Glycerone phosphate. sn-Glycerol 3-phosphate + FAD <=> Glycerone phosphate + FADH2 (R00848, EC 1.1.5.3). Catalysed by glycerol-3-phosphate dehydrogenase: DT070_04580; glycerol-3-phosphate dehydrogenase subunit C: DT070_11725.
  sn-Glycerol 3-phosphate => 1-Acyl-sn-glycerol 3-phosphate. Acyl phosphate + sn-Glycerol 3-phosphate <=> 1-Acyl-sn-glycerol 3-phosphate + Orthophosphate (R12241, EC 2.3.1.275). Catalysed by acyl phosphate:glycerol-3-phosphate acyltransferase: plsY (DT070_00920).
  Phosphatidylserine => 2-Acyl-sn-glycero-3-phosphoserine. Phosphatidylserine + H2O <=> 2-Acyl-sn-glycero-3-phosphoserine + Fatty acid (R04034, EC 3.1.1.32). Catalysed by phospholipase A1/A2: DT070_08720.
  Phosphatidylethanolamine => 1-Acyl-sn-glycero-3-phosphoethanolamine. Phosphatidylethanolamine + H2O <=> 1-Acyl-sn-glycero-3-phosphoethanolamine + Fatty acid (R02053, EC 3.1.1.4). Catalysed by phospholipase A1/A2: DT070_08720.
  sn-Glycero-3-phosphoethanolamine => Ethanolamine + sn-Glycerol 3-phosphate. sn-Glycero-3-phosphoethanolamine + H2O <=> Ethanolamine + sn-Glycerol 3-phosphate (R01470, EC 3.1.4.46). Catalysed by glycerophosphoryl diester phosphodiesterase: DT070_10605, DT070_14410.
  Phosphatidylethanolamine => 2-Acyl-sn-glycero-3-phosphoethanolamine. Phosphatidylethanolamine + H2O <=> 2-Acyl-sn-glycero-3-phosphoethanolamine + Fatty acid (R02054, EC 3.1.1.32). Catalysed by phospholipase A1/A2: DT070_08720.
  CDP-diacylglycerol => Phosphatidylglycerophosphate. CDP-diacylglycerol + sn-Glycerol 3-phosphate <=> CMP + Phosphatidylglycerophosphate (R01801, EC 2.7.8.5). Catalysed by CDP-diacylglycerol---glycerol-3-phosphate 3-phosphatidyltransferase: pgsA (DT070_14735).
  Phosphatidylglycerophosphate => Phosphatidylglycerol. Phosphatidylglycerophosphate + H2O <=> Phosphatidylglycerol + Orthophosphate (R02029, EC 3.1.3.27). Catalysed by phosphatidylglycerophosphatase A: DT070_08430.
  Phosphatidylglycerol => Cardiolipin. 2 Phosphatidylglycerol <=> Cardiolipin + Glycerol (R07390, EC 2.7.8.-). Catalysed by cardiolipin synthase A/B: DT070_06660, DT070_09915, DT070_10685, cls (DT070_17515).
  Phosphatidylglycerol => Cardiolipin. Phosphatidylglycerol + Phosphatidylethanolamine <=> Cardiolipin + Ethanolamine (R11062, EC 2.7.8.-). Catalysed by cardiolipin synthase C: DT070_08990.

Other genes on the map:
  DT070_03870: HAD-IB family hydrolase

This pathway is Glycerophospholipid metabolism - Polaromonas sp. SP1.
KEGG pathway pos00564
Class: Metabolism > Lipid metabolism

Modules complete in this genome:
  Phosphatidylethanolamine (PE) biosynthesis, PA => PS => PE (M00093)
